Staphylococcus_intermedius_ATCC_27335 (opencobra/cobratoolbox): Glycolysis/gluconeogenesis
Organism: Staphylococcus intermedius
29 reactions and 33 genes.

1. 6-phospho-beta-glucosidase, EC 3.2.1.86
   H2O + Salicin 6-phosphate → 2-(Hydroxymethyl)phenol + D-Glucose 6-phosphate  (cytosol)
   Genes: g.31991.CDS.67 or g.31991.CDS.732 or g.31991.CDS.519 or g.31991.CDS.1076 or g.31991.CDS.655

2. alpha-D-Glucose 6-phosphate ketol-isomerase, EC 5.1.3.15, 5.3.1.9
   D-Glucose 6-phosphate ⇌ beta-D-glucose 6-phosphate  (cytosol)
   Genes: g.31991.CDS.41

3. beta-D-Glucose 6-phosphate ketol-isomerase, EC 5.3.1.9
   beta-D-glucose 6-phosphate ⇌ D-Fructose 6-phosphate  (cytosol)
   Genes: g.31991.CDS.41

4. phosphofructokinase, EC 2.7.1.11
   ATP + D-Fructose 6-phosphate → H+ + ADP + D-Fructose 1,6-bisphosphate  (cytosol)
   Genes: g.31991.CDS.1769 or g.31991.CDS.1170

5. fructose-bisphosphate aldolase, EC 4.1.2.13
   D-Fructose 1,6-bisphosphate ⇌ Glyceraldehyde 3-phosphate + Dihydroxyacetone phosphate  (cytosol)
   Genes: g.31991.CDS.344

6. triose-phosphate isomerase, EC 5.3.1.1
   Dihydroxyacetone phosphate ⇌ Glyceraldehyde 3-phosphate  (cytosol)
   Genes: g.31991.CDS.61 or g.31991.CDS.1352

7. glyceraldehyde-3-phosphate dehydrogenase, EC 1.2.1.12, 1.2.1.59
   phosphate + NAD+ + Glyceraldehyde 3-phosphate ⇌ H+ + NADH + 3-Phospho-D-glyceroyl phosphate  (cytosol)
   Genes: g.31991.CDS.649

8. phosphoglycerate kinase, EC 2.7.2.3
   ATP + 3-Phospho-D-glycerate ⇌ ADP + 3-Phospho-D-glyceroyl phosphate  (cytosol)
   Genes: g.31991.CDS.1473

9. fructose-bisphosphatase, EC 3.1.3.11
   H2O + D-Fructose 1,6-bisphosphate → phosphate + D-Fructose 6-phosphate  (cytosol)
   Genes: g.31991.CDS.638 or g.31991.CDS.1748

10. glucose-6-phosphate isomerase, EC 5.3.1.9
   D-Glucose 6-phosphate ⇌ D-Fructose 6-phosphate  (cytosol)
   Genes: g.31991.CDS.41

11. phosphoglucomutase, EC 5.4.2.2, 5.4.2.5, 5.4.2.8
   D-Glucose 1-phosphate ⇌ D-Glucose 6-phosphate  (cytosol)
   Genes: g.31991.CDS.1732

12. Salicin 6 phosphate glucohydrolase
   H2O + Salicin 6-phosphate → 2-(Hydroxymethyl)phenol + beta-D-glucose 6-phosphate  (cytosol)
   Genes: (g.31991.CDS.1076 or g.31991.CDS.655 or g.31991.CDS.519 or g.31991.CDS.732 or g.31991.CDS.67) or (g.31991.CDS.732 or g.31991.CDS.67 or g.31991.CDS.655 or g.31991.CDS.1076 or g.31991.CDS.519)

13. Arbutin 6-phosphate glucohydrolase, EC 3.2.1.86
   H2O + Arbutin 6-phosphate → D-Glucose 6-phosphate + Hydroquinone  (cytosol)
   Genes: g.31991.CDS.655 or g.31991.CDS.1076 or g.31991.CDS.519 or g.31991.CDS.67 or g.31991.CDS.732

14. Arbutin 6-phosphate glucohydrolase
   H2O + Arbutin 6-phosphate → beta-D-glucose 6-phosphate + Hydroquinone  (cytosol)
   Genes: (g.31991.CDS.519 or g.31991.CDS.1076 or g.31991.CDS.655 or g.31991.CDS.732 or g.31991.CDS.67) or (g.31991.CDS.732 or g.31991.CDS.67 or g.31991.CDS.519 or g.31991.CDS.1076 or g.31991.CDS.655)

15. alcohol dehydrogenase (ethanol), EC 1.1.1.1, 1.1.1.71
   NAD+ + ethanol ⇌ H+ + NADH + acetaldehyde  (cytosol)
   Genes: (g.31991.CDS.1395 or g.31991.CDS.19 or g.31991.CDS.981 or g.31991.CDS.735) or (g.31991.CDS.1395 or g.31991.CDS.735 or g.31991.CDS.981 or g.31991.CDS.19)

16. 6-phospho-beta-glucosidase
   H2O + 6-Phospho-beta-D-glucosyl-(1,4)-D-glucose → D-glucose + D-Glucose 6-phosphate  (cytosol)
   Genes: (g.31991.CDS.1076 or g.31991.CDS.655 or g.31991.CDS.519 or g.31991.CDS.732 or g.31991.CDS.67) or (g.31991.CDS.519 or g.31991.CDS.655 or g.31991.CDS.1076 or g.31991.CDS.732 or g.31991.CDS.67)

17. aldose 1-epimerase (glucose), reversible
   beta D-glucose ⇌ D-glucose  (cytosol)
   Genes: g.31991.CDS.741

18. hexokinase (D-glucose:ATP), EC 2.7.1.1, 2.7.1.2
   ATP + D-glucose → H+ + ADP + D-Glucose 6-phosphate  (cytosol)
   Genes: g.31991.CDS.1130

19. enolase, EC 4.2.1.11
   D-Glycerate 2-phosphate ⇌ H2O + Phosphoenolpyruvate  (cytosol)
   Genes: g.31991.CDS.1171

20. pyruvate kinase, EC 2.7.1.40
   H+ + ADP + Phosphoenolpyruvate → ATP + pyruvate  (cytosol)
   Genes: g.31991.CDS.1465

21. L-lactate dehydrogenase, EC 1.1.1.27
   NAD+ + (S)-lactate ⇌ H+ + NADH + pyruvate  (cytosol)
   Genes: g.31991.CDS.1629 or g.31991.CDS.1629

22. Pyruvate,phosphate dikinase., EC 2.7.9.1
   ATP + phosphate + pyruvate → H+ + AMP + Diphosphate + Phosphoenolpyruvate  (cytosol)
   Genes: g.31991.CDS.997

23. fructose-1-phosphate kinase, EC 2.7.1.56
   ATP + D-Fructose 1-phosphate → H+ + ADP + D-Fructose 1,6-bisphosphate  (cytosol)
   Genes: (g.31991.CDS.651 and unknown gene) or g.31991.CDS.1807

24. glucose-1-phosphate adenylyltransferase, EC 2.7.7.27
   H+ + ATP + D-Glucose 1-phosphate → Diphosphate + ADP alpha-D-glucoside(2-)  (cytosol)
   Genes: g.31991.CDS.511 and g.31991.CDS.193

25. ATPD-glucose 6-phosphotransferase
   ATP + beta D-glucose → H+ + ADP + beta-D-glucose 6-phosphate  (cytosol)
   Genes: g.31991.CDS.1130

26. pyruvate dehydrogenase (dihydrolipoamide dehydrogenase)
   NAD+ + dihydrolipoamide → H+ + NADH + lipoamide  (cytosol)
   Genes: g.31991.CDS.1068

27. Phosphoenolpyruvate carboxykinase (GTP)
   GTP + Oxaloacetate → CO2 + Phosphoenolpyruvate + GDP  (cytosol)
   Genes: g.31991.CDS.1561

28. Phosphofructokinase, EC 2.7.1.11, 2.7.1.144, 2.7.1.56
   ATP + D-Tagatose 6-phosphate → H+ + ADP + D-Tagatose 1,6-biphosphate  (cytosol)
   Genes: (g.31991.CDS.651 and unknown gene) or g.31991.CDS.1769 or g.31991.CDS.1170 or g.31991.CDS.1807

29. phosphoglycerate mutase, EC 5.4.2.1, 5.4.2.11, 5.4.2.12
   D-Glycerate 2-phosphate ⇌ 3-Phospho-D-glycerate  (cytosol)
   Genes: g.31991.CDS.986

Genes: g.31991.CDS.67, g.31991.CDS.732, g.31991.CDS.519, g.31991.CDS.1076, g.31991.CDS.655, g.31991.CDS.1395, g.31991.CDS.19, g.31991.CDS.981, g.31991.CDS.735, g.31991.CDS.1171, g.31991.CDS.344, g.31991.CDS.638, g.31991.CDS.1748, g.31991.CDS.651, g.31991.CDS.1807, g.31991.CDS.41, g.31991.CDS.741, g.31991.CDS.649, g.31991.CDS.511, g.31991.CDS.193, g.31991.CDS.1130, g.31991.CDS.1629, g.31991.CDS.1068, g.31991.CDS.1561, g.31991.CDS.1769, g.31991.CDS.1170, g.31991.CDS.1473, g.31991.CDS.986, g.31991.CDS.1732, g.31991.CDS.997, g.31991.CDS.1465, g.31991.CDS.61, g.31991.CDS.1352